Cardiolipin Biosynthesis CL(18:0/18:0/22:5(7Z,10Z,13Z,16Z,19Z)/18:2(9Z,12Z)) (SMP0069533, PW070546)

Organism: Mus musculus
Category: Metabolic

Reactions
1. NADH + Dihydroxyacetone phosphate + Hydrogen Ion => NAD + Glycerol 3-phosphate; enzyme: Glycerol-3-phosphate dehydrogenase [NAD(+)], cytoplasmic (Gpd1)
2. Stearoyl-CoA + Glycerol 3-phosphate => Coenzyme A + LPA(18:0/0:0); enzyme: Glycerol-3-phosphate acyltransferase 1, mitochondrial (Gpam)
3. Stearoyl-CoA + LPA(18:0/0:0) => Coenzyme A + PA(18:0/18:0); enzyme: 1-acyl-sn-glycerol-3-phosphate acyltransferase epsilon (Agpat5)
4. Transport: PA(18:0/18:0) [Mitochondrial Outer Membrane] => PA(18:0/18:0) [Mitochondrial Inner Membrane]
5. Cytidine triphosphate + PA(18:0/18:0) => Pyrophosphate + CDP-DG(18:0/18:0); enzyme: Phosphatidate cytidylyltransferase 2 (Cds2); EC 2.7.7.41
6. CDP-DG(18:0/18:0) + Glycerol 3-phosphate => Cytidine monophosphate + PGP(18:0/18:0); enzyme: CDP-diacylglycerol--glycerol-3-phosphate 3-phosphatidyltransferase, mitochondrial (Pgs1); EC 2.7.8.5
7. Water + PGP(18:0/18:0) => PG(18:0/18:0) + Phosphate; enzyme: Phosphatidylglycerophosphatase and protein-tyrosine phosphatase 1 (Ptpmt1)
8. PG(18:0/18:0) + CDP-DG(22:5(7Z,10Z,13Z,16Z,19Z)/18:2(9Z,12Z)) => Cytidine monophosphate + CL(18:0/18:0/22:5(7Z,10Z,13Z,16Z,19Z)/18:2(9Z,12Z)); enzyme: Cardiolipin synthase (CMP-forming) (Crls1)

Linked pathways
Glycolysis via Dihydroxyacetone phosphate

Proteins
Glycerol-3-phosphate acyltransferase 1, mitochondrial (Gpam, Q61586); Phosphatidylglycerophosphatase and protein-tyrosine phosphatase 1 (Ptpmt1, Q66GT5); CDP-diacylglycerol--glycerol-3-phosphate 3-phosphatidyltransferase, mitochondrial (Pgs1, Q8BHF7); Phosphatidate cytidylyltransferase 2 (Cds2, Q99L43); 1-acyl-sn-glycerol-3-phosphate acyltransferase epsilon (Agpat5, Q9D1E8); Cardiolipin synthase (CMP-forming) (Crls1, Q80ZM8); Glycerol-3-phosphate dehydrogenase [NAD(+)], cytoplasmic (Gpd1, P13707)

Metabolites
CDP-DG(18:0/18:0); CDP-DG(22:5(7Z,10Z,13Z,16Z,19Z)/18:2(9Z,12Z)); CL(18:0/18:0/22:5(7Z,10Z,13Z,16Z,19Z)/18:2(9Z,12Z)); Coenzyme A; Cytidine monophosphate; Cytidine triphosphate; Dihydroxyacetone phosphate; Glycerol 3-phosphate; Hydrogen Ion; LPA(18:0/0:0); NAD; NADH; PA(18:0/18:0); PG(18:0/18:0); PGP(18:0/18:0); Phosphate; Pyrophosphate; Stearoyl-CoA; Water

Description
Cardiolipin (CL) is an important component of the inner mitochondrial membrane where it constitutes about 20% of the total lipid composition. It is essential for the optimal function of numerous enzymes that are involved in mitochondrial energy metabolism (Wikipedia). Cardiolipin biosynthesis occurs mainly in the mitochondria, but there also exists an alternative synthesis route for CDP-diacylglycerol that takes place in the endoplasmic reticulum. This second route may supplement this pathway. All membrane-localized enzymes are coloured dark green in the image. First, dihydroxyacetone phosphate (or glycerone phosphate) from glycolysis is used by the cytosolic enzyme glycerol-3-phosphate dehydrogenase [NAD(+)] to synthesize sn-glycerol 3-phosphate. Second, the mitochondrial outer membrane enzyme glycerol-3-phosphate acyltransferase esterifies an acyl-group to the sn-1 position of sn-glycerol 3-phosphate to form 1-acyl-sn-glycerol 3-phosphate (lysophosphatidic acid or LPA). Third, the enzyme 1-acyl-sn-glycerol-3-phosphate acyltransferase converts LPA into phosphatidic acid (PA or 1,2-diacyl-sn-glycerol 3-phosphate) by esterifying an acyl-group to the sn-2 position of the glycerol backbone. PA is then transferred to the inner mitochondrial membrane to continue cardiolipin synthesis. Fourth, magnesium-dependent phosphatidate cytidylyltransferase catalyzes the conversion of PA into CDP-diacylglycerol. Fifth, CDP-diacylglycerol--glycerol-3-phosphate 3-phosphatidyltransferase synthesizes phosphatidylglycerophosphate (PGP). Sixth, phosphatidylglycerophosphatase and protein-tyrosine phosphatase dephosphorylates PGP to form phosphatidylglycerol (PG). Last, cardiolipin synthase catalyzes the synthesis of cardiolipin by transferring a phosphatidyl group from a second CDP-diacylglycerol to PG. It requires a divalent metal cation cofactor.